Biosynthesis of amino acids - Pseudodesulfovibrio aespoeensis
KEGG pathway das01230
Organism: Pseudodesulfovibrio aespoeensis (Prokaryotes > Bacteria > Thermodesulfobacteriota > Pseudodesulfovibrio)
Genes are placed on KEGG's reference pathway by orthology. The organism may not use every step.
Class: Pathway map

Valine/isoleucine biosynthesis, pyruvate => valine / 2-oxobutanoate => isoleucine (module M00019, complete in this genome):
1. Pyruvate => (S)-2-Acetolactate. (S)-2-Acetolactate + CO2 <=> 2 Pyruvate (R00226, EC 2.2.1.6). Catalysed by acetolactate synthase I/II/III large subunit: Daes_1696, Daes_1775; acetolactate synthase I/III small subunit: Daes_0042, Daes_1695, Daes_1774.
2. (S)-2-Acetolactate <=> 3-Hydroxy-3-methyl-2-oxobutanoic acid (R05071, EC 1.1.1.86). Catalysed by ketol-acid reductoisomerase: Daes_1773.
3. 3-Hydroxy-3-methyl-2-oxobutanoic acid => (R)-2,3-Dihydroxy-3-methylbutanoate. (R)-2,3-Dihydroxy-3-methylbutanoate + NADP+ <=> 3-Hydroxy-3-methyl-2-oxobutanoic acid + NADPH + H+ (R04440, EC 1.1.1.86). Catalysed by ketol-acid reductoisomerase: Daes_1773.
Alternative to steps 2-3: (S)-2-Acetolactate => (R)-2,3-Dihydroxy-3-methylbutanoate. (R)-2,3-Dihydroxy-3-methylbutanoate + NADP+ <=> (S)-2-Acetolactate + NADPH + H+ (R04439, EC 1.1.1.86). Catalysed by ketol-acid reductoisomerase: Daes_1773.
4. (R)-2,3-Dihydroxy-3-methylbutanoate => 3-Methyl-2-oxobutanoic acid. (R)-2,3-Dihydroxy-3-methylbutanoate <=> 3-Methyl-2-oxobutanoic acid + H2O (R04441, EC 4.2.1.9). Catalysed by dihydroxy-acid dehydratase: Daes_0824.
5. 3-Methyl-2-oxobutanoic acid <=> L-Valine. L-Valine + 2-Oxoglutarate <=> 3-Methyl-2-oxobutanoic acid + L-Glutamate (R01214, EC 2.6.1.42). Catalysed by branched-chain amino acid aminotransferase: Daes_1314, Daes_1441.
6. New starting compound: 2-Oxobutanoate => (S)-2-Aceto-2-hydroxybutanoate. Pyruvate + 2-Oxobutanoate <=> (S)-2-Aceto-2-hydroxybutanoate + CO2 (R08648, EC 2.2.1.6). Catalysed by acetolactate synthase I/II/III large subunit: Daes_1696, Daes_1775; acetolactate synthase I/III small subunit: Daes_0042, Daes_1695, Daes_1774.
7. (S)-2-Aceto-2-hydroxybutanoate <=> (R)-3-Hydroxy-3-methyl-2-oxopentanoate (R05069, EC 1.1.1.86). Catalysed by ketol-acid reductoisomerase: Daes_1773.
8. (R)-3-Hydroxy-3-methyl-2-oxopentanoate => (R)-2,3-Dihydroxy-3-methylpentanoate. (R)-2,3-Dihydroxy-3-methylpentanoate + NADP+ <=> (R)-3-Hydroxy-3-methyl-2-oxopentanoate + NADPH + H+ (R05068, EC 1.1.1.86). Catalysed by ketol-acid reductoisomerase: Daes_1773.
9. (R)-2,3-Dihydroxy-3-methylpentanoate => (S)-3-Methyl-2-oxopentanoic acid. (R)-2,3-Dihydroxy-3-methylpentanoate <=> (S)-3-Methyl-2-oxopentanoic acid + H2O (R05070, EC 4.2.1.9). Catalysed by dihydroxy-acid dehydratase: Daes_0824.
10. (S)-3-Methyl-2-oxopentanoic acid <=> L-Isoleucine. L-Isoleucine + 2-Oxoglutarate <=> (S)-3-Methyl-2-oxopentanoic acid + L-Glutamate (R02199, EC 2.6.1.42). Catalysed by branched-chain amino acid aminotransferase: Daes_1314, Daes_1441.

Lysine biosynthesis, DAP aminotransferase pathway, aspartate => lysine (module M00527, complete in this genome):
1. L-Aspartate => 4-Phospho-L-aspartate. ATP + L-Aspartate <=> ADP + 4-Phospho-L-aspartate (R00480, EC 2.7.2.4). Catalysed by aspartate kinase: Daes_1743.
2. 4-Phospho-L-aspartate => L-Aspartate 4-semialdehyde. L-Aspartate 4-semialdehyde + Orthophosphate + NADP+ <=> 4-Phospho-L-aspartate + NADPH + H+ (R02291, EC 1.2.1.11). Catalysed by aspartate-semialdehyde dehydrogenase: Daes_1313.
3. L-Aspartate 4-semialdehyde => (2S,4S)-4-Hydroxy-2,3,4,5-tetrahydrodipicolinate. L-Aspartate 4-semialdehyde + Pyruvate <=> (2S,4S)-4-Hydroxy-2,3,4,5-tetrahydrodipicolinate + H2O (R10147, EC 4.3.3.7). Catalysed by 4-hydroxy-tetrahydrodipicolinate synthase: Daes_1483.
4. (2S,4S)-4-Hydroxy-2,3,4,5-tetrahydrodipicolinate => 2,3,4,5-Tetrahydrodipicolinate. 2,3,4,5-Tetrahydrodipicolinate + NAD+ + H2O <=> (2S,4S)-4-Hydroxy-2,3,4,5-tetrahydrodipicolinate + NADH + H+ (R04198, EC 1.17.1.8). Catalysed by 4-hydroxy-tetrahydrodipicolinate reductase: Daes_1806. Alternatively: 2,3,4,5-Tetrahydrodipicolinate + NADP+ + H2O <=> (2S,4S)-4-Hydroxy-2,3,4,5-tetrahydrodipicolinate + NADPH + H+ (R04199, EC 1.17.1.8). Catalysed by 4-hydroxy-tetrahydrodipicolinate reductase: Daes_1806.
5. 2,3,4,5-Tetrahydrodipicolinate => LL-2,6-Diaminoheptanedioate. LL-2,6-Diaminoheptanedioate + 2-Oxoglutarate <=> 2,3,4,5-Tetrahydrodipicolinate + L-Glutamate + H2O (R07613, EC 2.6.1.83). Catalysed by LL-diaminopimelate aminotransferase: Daes_1551.
6. LL-2,6-Diaminoheptanedioate <=> meso-2,6-Diaminoheptanedioate (R02735, EC 5.1.1.7). Catalysed by diaminopimelate epimerase: Daes_0600.
7. meso-2,6-Diaminoheptanedioate => L-Lysine. meso-2,6-Diaminoheptanedioate <=> L-Lysine + CO2 (R00451, EC 4.1.1.20). Catalysed by diaminopimelate decarboxylase: Daes_1542.

Tryptophan biosynthesis, chorismate => tryptophan (module M00023, complete in this genome):
1. Chorismate => Anthranilate. Chorismate + Ammonia <=> Anthranilate + Pyruvate + H2O (R00985, EC 4.1.3.27). Catalysed by anthranilate synthase component I: Daes_0951; anthranilate synthase component II: Daes_0950. Alternatively: Chorismate + L-Glutamine <=> Anthranilate + Pyruvate + L-Glutamate (R00986, EC 4.1.3.27). Catalysed by anthranilate synthase component I: Daes_0951; anthranilate synthase component II: Daes_0950.
2. Anthranilate => N-(5-Phospho-D-ribosyl)anthranilate. N-(5-Phospho-D-ribosyl)anthranilate + Diphosphate <=> Anthranilate + 5-Phospho-alpha-D-ribose 1-diphosphate (R01073, EC 2.4.2.18). Catalysed by anthranilate phosphoribosyltransferase: Daes_0949.
3. N-(5-Phospho-D-ribosyl)anthranilate <=> 1-(2-Carboxyphenylamino)-1-deoxy-D-ribulose 5-phosphate (R03509, EC 5.3.1.24). Catalysed by phosphoribosylanthranilate isomerase: Daes_0947.
4. 1-(2-Carboxyphenylamino)-1-deoxy-D-ribulose 5-phosphate => Indoleglycerol phosphate. 1-(2-Carboxyphenylamino)-1-deoxy-D-ribulose 5-phosphate <=> Indoleglycerol phosphate + CO2 + H2O (R03508, EC 4.1.1.48). Catalysed by indole-3-glycerol phosphate synthase: Daes_0948.
5. Indoleglycerol phosphate => L-Tryptophan. L-Serine + Indoleglycerol phosphate <=> L-Tryptophan + D-Glyceraldehyde 3-phosphate + H2O (R02722, EC 4.2.1.20). Catalysed by tryptophan synthase alpha chain: Daes_0945; tryptophan synthase beta chain: Daes_0946; tryptophan synthase beta chain: Daes_2676.

Glycolysis, core module involving three-carbon compounds (module M00002, complete in this genome):
1. Glycerone phosphate <=> D-Glyceraldehyde 3-phosphate. D-Glyceraldehyde 3-phosphate <=> Glycerone phosphate (R01015, EC 5.3.1.1). Catalysed by triosephosphate isomerase (TIM): Daes_1557.
2. D-Glyceraldehyde 3-phosphate <=> 3-Phospho-D-glyceroyl phosphate. D-Glyceraldehyde 3-phosphate + Orthophosphate + NAD+ <=> 3-Phospho-D-glyceroyl phosphate + NADH + H+ (R01061, EC 1.2.1.12). Catalysed by glyceraldehyde 3-phosphate dehydrogenase (phosphorylating): Daes_1746, Daes_2549.
3. 3-Phospho-D-glyceroyl phosphate <=> 3-Phospho-D-glycerate. ATP + 3-Phospho-D-glycerate <=> ADP + 3-Phospho-D-glyceroyl phosphate (R01512, EC 2.7.2.3). Catalysed by phosphoglycerate kinase: Daes_1558, Daes_2553.
4. 3-Phospho-D-glycerate <=> 2-Phospho-D-glycerate. 2-Phospho-D-glycerate <=> 3-Phospho-D-glycerate (R01518, EC 5.4.2.11, 5.4.2.12). Catalysed by 2,3-bisphosphoglycerate-dependent phosphoglycerate mutase: Daes_1921; 2,3-bisphosphoglycerate-independent phosphoglycerate mutase: Daes_1795; 2,3-bisphosphoglycerate-independent phosphoglycerate mutase: Daes_1438, Daes_2336.
5. 2-Phospho-D-glycerate <=> Phosphoenolpyruvate. 2-Phospho-D-glycerate <=> Phosphoenolpyruvate + H2O (R00658, EC 4.2.1.11). Catalysed by enolase 1/2/3: Daes_0502.
6. Phosphoenolpyruvate => Pyruvate. ATP + Pyruvate <=> ADP + Phosphoenolpyruvate (R00200, EC 2.7.1.40). Catalysed by pyruvate kinase: Daes_2552, Daes_2770.

Ornithine biosynthesis, glutamate => ornithine (module M00028, complete in this genome):
1. L-Glutamate => N-Acetyl-L-glutamate. Acetyl-CoA + L-Glutamate <=> CoA + N-Acetyl-L-glutamate (R00259, EC 2.3.1.1). Catalysed by amino-acid N-acetyltransferase: Daes_3130; glutamate N-acetyltransferase / amino-acid N-acetyltransferase: Daes_0723.
2. N-Acetyl-L-glutamate => N-Acetyl-L-glutamate 5-phosphate. ATP + N-Acetyl-L-glutamate <=> ADP + N-Acetyl-L-glutamate 5-phosphate (R02649, EC 2.7.2.8). Catalysed by acetylglutamate kinase: Daes_2882.
3. N-Acetyl-L-glutamate 5-phosphate => N-Acetyl-L-glutamate 5-semialdehyde. N-Acetyl-L-glutamate 5-semialdehyde + Orthophosphate + NADP+ <=> N-Acetyl-L-glutamate 5-phosphate + NADPH + H+ (R03443, EC 1.2.1.38). Catalysed by N-acetyl-gamma-glutamyl-phosphate reductase: Daes_0987.
4. N-Acetyl-L-glutamate 5-semialdehyde => N-Acetylornithine. N-Acetylornithine + 2-Oxoglutarate <=> N-Acetyl-L-glutamate 5-semialdehyde + L-Glutamate (R02283, EC 2.6.1.11). Catalysed by acetylornithine/N-succinyldiaminopimelate aminotransferase: Daes_1519.
5. N-Acetylornithine => L-Ornithine. N-Acetylornithine + L-Glutamate <=> L-Ornithine + N-Acetyl-L-glutamate (R02282, EC 2.3.1.35). Catalysed by glutamate N-acetyltransferase / amino-acid N-acetyltransferase: Daes_0723.

Pentose phosphate pathway, non-oxidative phase, fructose-6P => ribose-5P (module M00007, complete in this genome):
1. D-Fructose 6-phosphate + D-Glyceraldehyde 3-phosphate <=> D-Erythrose 4-phosphate + D-Xylulose 5-phosphate (R01067, EC 2.2.1.1). Catalysed by transketolase: Daes_0076, Daes_0077, Daes_1972, Daes_1973, Daes_2554, Daes_3138.
2. D-Erythrose 4-phosphate + D-Fructose 6-phosphate <=> Sedoheptulose 7-phosphate + D-Glyceraldehyde 3-phosphate. Sedoheptulose 7-phosphate + D-Glyceraldehyde 3-phosphate <=> D-Erythrose 4-phosphate + D-Fructose 6-phosphate (R08575, EC 2.2.1.2). Catalysed by transaldolase: Daes_3013.
3. Sedoheptulose 7-phosphate + D-Glyceraldehyde 3-phosphate <=> D-Ribose 5-phosphate + D-Xylulose 5-phosphate (R01641, EC 2.2.1.1). Catalysed by transketolase: Daes_0076, Daes_0077, Daes_1972, Daes_1973, Daes_2554, Daes_3138.
4. D-Xylulose 5-phosphate <=> D-Ribulose 5-phosphate. D-Ribulose 5-phosphate <=> D-Xylulose 5-phosphate (R01529, EC 5.1.3.1). Catalysed by ribulose-phosphate 3-epimerase: Daes_2209, Daes_2550.
5. D-Ribulose 5-phosphate <=> D-Ribose 5-phosphate. D-Ribose 5-phosphate <=> D-Ribulose 5-phosphate (R01056, EC 5.3.1.6). Catalysed by ribose 5-phosphate isomerase B: Daes_3137.

Proline biosynthesis, glutamate => proline (module M00015, complete in this genome):
1. L-Glutamate => L-Glutamyl 5-phosphate. ATP + L-Glutamate <=> ADP + L-Glutamyl 5-phosphate (R00239, EC 2.7.2.11). Catalysed by glutamate 5-kinase: Daes_2878.
2. L-Glutamyl 5-phosphate => L-Glutamate 5-semialdehyde. L-Glutamate 5-semialdehyde + Orthophosphate + NADP+ <=> L-Glutamyl 5-phosphate + NADPH + H+ (R03313, EC 1.2.1.41). Catalysed by glutamate-5-semialdehyde dehydrogenase: Daes_2351.
3. L-Glutamate 5-semialdehyde => (S)-1-Pyrroline-5-carboxylate. L-Glutamate 5-semialdehyde <=> (S)-1-Pyrroline-5-carboxylate + H2O (R03314). Non-enzymatic.
4. (S)-1-Pyrroline-5-carboxylate => L-Proline. L-Proline + NADP+ <=> (S)-1-Pyrroline-5-carboxylate + NADPH + H+ (R01251, EC 1.5.1.2). Catalysed by pyrroline-5-carboxylate reductase: Daes_1507.

Arginine biosynthesis, ornithine => arginine (module M00844, complete in this genome):
1. Carbamoyl phosphate + L-Ornithine => L-Citrulline. Carbamoyl phosphate + L-Ornithine <=> Orthophosphate + L-Citrulline (R01398, EC 2.1.3.3). Catalysed by ornithine carbamoyltransferase: Daes_1252.
2. L-Citrulline + L-Aspartate => N-(L-Arginino)succinate. ATP + L-Citrulline + L-Aspartate <=> AMP + Diphosphate + N-(L-Arginino)succinate (R01954, EC 6.3.4.5). Catalysed by argininosuccinate synthase: Daes_1253.
3. N-(L-Arginino)succinate => L-Arginine + Fumarate. N-(L-Arginino)succinate <=> Fumarate + L-Arginine (R01086, EC 4.3.2.1). Catalysed by argininosuccinate lyase: Daes_1254.

Cysteine biosynthesis, serine => cysteine (module M00021, complete in this genome):
1. L-Serine => O-Acetyl-L-serine. L-Serine + Acetyl-CoA <=> O-Acetyl-L-serine + CoA (R00586, EC 2.3.1.30). Catalysed by serine O-acetyltransferase: Daes_1707.
2. O-Acetyl-L-serine + Hydrogen sulfide => L-Cysteine. O-Acetyl-L-serine + Hydrogen sulfide <=> L-Cysteine + Acetate (R00897, EC 2.5.1.47). Catalysed by cysteine synthase: Daes_1706.

Citrate cycle, first carbon oxidation, oxaloacetate => 2-oxoglutarate (module M00010, complete in this genome):
1. Oxaloacetate + Acetyl-CoA => Citrate. Citrate + CoA <=> Acetyl-CoA + H2O + Oxaloacetate (R00351, EC 2.3.3.1). Catalysed by citrate synthase: Daes_1042.
2. Citrate => Isocitrate. Reaction R01325 then R01900 or R01324. No gene is listed for this step.
3. Isocitrate => 2-Oxoglutarate. Isocitrate + NADP+ <=> Oxalosuccinate + NADPH + H+ (R01899, EC 1.1.1.42). Catalysed by isocitrate dehydrogenase: Daes_2678. Then: Oxalosuccinate <=> 2-Oxoglutarate + CO2 (R00268, EC 1.1.1.42). Catalysed by isocitrate dehydrogenase: Daes_2678. Alternatively: Isocitrate + NADP+ <=> 2-Oxoglutarate + CO2 + NADPH + H+ (R00267, EC 1.1.1.42). Catalysed by isocitrate dehydrogenase: Daes_2678.

Lysine biosynthesis, succinyl-DAP pathway, aspartate => lysine (module M00016, partly present):
1. L-Aspartate => 4-Phospho-L-aspartate. Reaction R00480 (Daes_1743), as in step 1 of module M00527.
2. 4-Phospho-L-aspartate => L-Aspartate 4-semialdehyde. Reaction R02291 (Daes_1313), as in step 2 of module M00527.
3. L-Aspartate 4-semialdehyde => (2S,4S)-4-Hydroxy-2,3,4,5-tetrahydrodipicolinate. Reaction R10147 (Daes_1483), as in step 3 of module M00527.
4. (2S,4S)-4-Hydroxy-2,3,4,5-tetrahydrodipicolinate => 2,3,4,5-Tetrahydrodipicolinate. Reaction R04198 (Daes_1806), as in step 4 of module M00527. Alternatively: Reaction R04199 (Daes_1806), as in step 4 of module M00527.
5. 2,3,4,5-Tetrahydrodipicolinate => N-Succinyl-2-L-amino-6-oxoheptanedioate. Reaction R04365. No gene is listed for this step.
6. N-Succinyl-2-L-amino-6-oxoheptanedioate => N-Succinyl-LL-2,6-diaminoheptanedioate. N-Succinyl-LL-2,6-diaminoheptanedioate + 2-Oxoglutarate <=> N-Succinyl-2-L-amino-6-oxoheptanedioate + L-Glutamate (R04475, EC 2.6.1.17). Catalysed by acetylornithine/N-succinyldiaminopimelate aminotransferase: Daes_1519.
7. N-Succinyl-LL-2,6-diaminoheptanedioate => LL-2,6-Diaminoheptanedioate. N-Succinyl-LL-2,6-diaminoheptanedioate + H2O <=> Succinate + LL-2,6-Diaminoheptanedioate (R02734, EC 3.5.1.18). Catalysed by succinyl-diaminopimelate desuccinylase: Daes_1492.
8. LL-2,6-Diaminoheptanedioate => meso-2,6-Diaminoheptanedioate. Reaction R02735 (Daes_0600), as in step 6 of module M00527.
9. meso-2,6-Diaminoheptanedioate => L-Lysine. Reaction R00451 (Daes_1542), as in step 7 of module M00527.

Methionine biosynthesis, aspartate => homoserine => methionine (module M00017, partly present):
1. L-Aspartate => 4-Phospho-L-aspartate. Reaction R00480 (Daes_1743), as in step 1 of module M00527.
2. 4-Phospho-L-aspartate => L-Aspartate 4-semialdehyde. Reaction R02291 (Daes_1313), as in step 2 of module M00527.
3. L-Aspartate 4-semialdehyde => L-Homoserine. L-Homoserine + NAD+ <=> L-Aspartate 4-semialdehyde + NADH + H+ (R01773, EC 1.1.1.3). Catalysed by homoserine dehydrogenase: Daes_1439. Alternatively: L-Homoserine + NADP+ <=> L-Aspartate 4-semialdehyde + NADPH + H+ (R01775, EC 1.1.1.3). Catalysed by homoserine dehydrogenase: Daes_1439.
4. L-Homoserine => O-Succinyl-L-homoserine. Succinyl-CoA + L-Homoserine <=> CoA + O-Succinyl-L-homoserine (R01777, EC 2.3.1.46). Catalysed by homoserine O-acetyltransferase/O-succinyltransferase: Daes_3088.
5. O-Succinyl-L-homoserine => L-Cystathionine. Reaction R03260. No gene is listed for this step.
6. From the product of step 3: L-Homoserine => O-Phospho-L-homoserine. Reaction R01771. No gene is listed for this step.
7. O-Phospho-L-homoserine => L-Cystathionine. Reaction R13363. No gene is listed for this step.
8. L-Cystathionine => L-Homocysteine. Reaction R01286. No gene is listed for this step.
9. L-Homocysteine => L-Methionine. 5-Methyltetrahydrofolate + L-Homocysteine <=> Tetrahydrofolate + L-Methionine (R00946, EC 2.1.1.13). Catalysed by 5-methyltetrahydrofolate--homocysteine methyltransferase: Daes_3132. Alternatively: 5-Methyltetrahydropteroyltri-L-glutamate + L-Homocysteine <=> Tetrahydropteroyltri-L-glutamate + L-Methionine (R04405, EC 2.1.1.14). Catalysed by 5-methyltetrahydropteroyltriglutamate--homocysteine methyltransferase: Daes_2625.

Histidine biosynthesis, PRPP => histidine (module M00026, partly present):
1. 5-Phospho-alpha-D-ribose 1-diphosphate => 1-(5-Phospho-D-ribosyl)-ATP. 1-(5-Phospho-D-ribosyl)-ATP + Diphosphate <=> ATP + 5-Phospho-alpha-D-ribose 1-diphosphate (R01071, EC 2.4.2.17). Catalysed by ATP phosphoribosyltransferase: Daes_3074.
2. 1-(5-Phospho-D-ribosyl)-ATP => Phosphoribosyl-AMP. Reaction R04035. No gene is listed for this step.
3. Phosphoribosyl-AMP => 5-(5-Phospho-D-ribosylaminoformimino)-1-(5-phosphoribosyl)-imidazole-4-carboxamide. Phosphoribosyl-AMP + H2O <=> 5-(5-Phospho-D-ribosylaminoformimino)-1-(5-phosphoribosyl)-imidazole-4-carboxamide (R04037, EC 3.5.4.19). Catalysed by phosphoribosyl-AMP cyclohydrolase: Daes_3073.
4. 5-(5-Phospho-D-ribosylaminoformimino)-1-(5-phosphoribosyl)-imidazole-4-carboxamide <=> N-(5'-Phospho-D-1'-ribulosylformimino)-5-amino-1-(5''-phospho-D-ribosyl)-4-imidazolecarboxamide (R04640, EC 5.3.1.16). Catalysed by phosphoribosylformimino-5-aminoimidazole carboxamide ribotide isomerase: Daes_2447.
5. N-(5'-Phospho-D-1'-ribulosylformimino)-5-amino-1-(5''-phospho-D-ribosyl)-4-imidazolecarboxamide => D-erythro-1-(Imidazol-4-yl)glycerol 3-phosphate. N-(5'-Phospho-D-1'-ribulosylformimino)-5-amino-1-(5''-phospho-D-ribosyl)-4-imidazolecarboxamide + L-Glutamine <=> D-erythro-1-(Imidazol-4-yl)glycerol 3-phosphate + 1-(5'-Phosphoribosyl)-5-amino-4-imidazolecarboxamide + L-Glutamate (R04558, EC 4.3.2.10). Catalysed by imidazole glycerol-phosphate synthase subunit HisF: Daes_1374, Daes_1991; imidazole glycerol-phosphate synthase subunit HisH: Daes_1375, Daes_1992.
6. D-erythro-1-(Imidazol-4-yl)glycerol 3-phosphate => 3-(Imidazol-4-yl)-2-oxopropyl phosphate. D-erythro-1-(Imidazol-4-yl)glycerol 3-phosphate <=> 3-(Imidazol-4-yl)-2-oxopropyl phosphate + H2O (R03457, EC 4.2.1.19). Catalysed by imidazoleglycerol-phosphate dehydratase: Daes_2453.
7. 3-(Imidazol-4-yl)-2-oxopropyl phosphate => L-Histidinol phosphate. L-Histidinol phosphate + 2-Oxoglutarate <=> 3-(Imidazol-4-yl)-2-oxopropyl phosphate + L-Glutamate (R03243, EC 2.6.1.9). Catalysed by histidinol-phosphate aminotransferase: Daes_2857, Daes_3018.
8. L-Histidinol phosphate => L-Histidinol. Reaction R03013. No gene is listed for this step.
9. L-Histidinol => L-Histidinal. L-Histidinol + NAD+ <=> L-Histidinal + NADH + H+ (R03012, EC 1.1.1.23). Catalysed by histidinol dehydrogenase: Daes_1231.
10. L-Histidinal => L-Histidine. L-Histidinal + H2O + NAD+ <=> L-Histidine + NADH + H+ (R01163, EC 1.1.1.23). Catalysed by histidinol dehydrogenase: Daes_1231.

Shikimate pathway, phosphoenolpyruvate + erythrose-4P => chorismate (module M00022, partly present):
1. Phosphoenolpyruvate + D-Erythrose 4-phosphate => 2-Dehydro-3-deoxy-D-arabino-heptonate 7-phosphate. Reaction R01826. No gene is listed for this step.
2. 2-Dehydro-3-deoxy-D-arabino-heptonate 7-phosphate => 3-Dehydroquinate. Reaction R03083. No gene is listed for this step.
3. 3-Dehydroquinate => 3-Dehydroshikimate. 3-Dehydroquinate <=> 3-Dehydroshikimate + H2O (R03084, EC 4.2.1.10). Catalysed by 3-dehydroquinate dehydratase II: Daes_1571.
4. 3-Dehydroshikimate => Shikimate. Reaction R02413. No gene is listed for this step.
5. Shikimate => Shikimate 3-phosphate. ATP + Shikimate <=> ADP + Shikimate 3-phosphate (R02412, EC 2.7.1.71). Catalysed by shikimate kinase: Daes_1305, Daes_2842.
6. Shikimate 3-phosphate => 5-O-(1-Carboxyvinyl)-3-phosphoshikimate. Phosphoenolpyruvate + Shikimate 3-phosphate <=> Orthophosphate + 5-O-(1-Carboxyvinyl)-3-phosphoshikimate (R03460, EC 2.5.1.19). Catalysed by 3-phosphoshikimate 1-carboxyvinyltransferase: Daes_0953, Daes_3036.
7. 5-O-(1-Carboxyvinyl)-3-phosphoshikimate => Chorismate. 5-O-(1-Carboxyvinyl)-3-phosphoshikimate <=> Chorismate + Orthophosphate (R01714, EC 4.2.3.5). Catalysed by chorismate synthase: Daes_2070.

Tyrosine biosynthesis, chorismate => HPP => tyrosine (module M00025, partly present):
1. Chorismate <=> Prephenate (R01715, EC 5.4.99.5). Catalysed by chorismate mutase / prephenate dehydratase: Daes_0954.
2. Prephenate => 3-(4-Hydroxyphenyl)pyruvate. Prephenate + NAD+ <=> 3-(4-Hydroxyphenyl)pyruvate + CO2 + NADH + H+ (R01728, EC 1.3.1.12). Catalysed by prephenate dehydrogenase: Daes_0952.
3. 3-(4-Hydroxyphenyl)pyruvate => L-Tyrosine. L-Tyrosine + 2-Oxoglutarate <=> 3-(4-Hydroxyphenyl)pyruvate + L-Glutamate (R00734, EC 2.6.1.1, 2.6.1.9). Catalysed by histidinol-phosphate aminotransferase: Daes_2857, Daes_3018; aspartate aminotransferase: Daes_0687.

Isoleucine biosynthesis, pyruvate => 2-oxobutanoate (module M00535, partly present):
1. Pyruvate => (R)-2-Methylmalate. Reaction R07399. No gene is listed for this step.
2. (R)-2-Methylmalate => 2-Methylmaleate. (R)-2-Methylmalate <=> 2-Methylmaleate + H2O (R03896, EC 4.2.1.35). Catalysed by 3-isopropylmalate/(R)-2-methylmalate dehydratase large subunit: Daes_1911; 3-isopropylmalate/(R)-2-methylmalate dehydratase small subunit: Daes_1910.
3. 2-Methylmaleate => D-erythro-3-Methylmalate. 2-Methylmaleate + H2O <=> D-erythro-3-Methylmalate (R03898, EC 4.2.1.35). Catalysed by 3-isopropylmalate/(R)-2-methylmalate dehydratase large subunit: Daes_1911; 3-isopropylmalate/(R)-2-methylmalate dehydratase small subunit: Daes_1910.
4. D-erythro-3-Methylmalate => 2-Oxobutanoate. 2-Oxobutanoate + CO2 + NADH + H+ <=> D-erythro-3-Methylmalate + NAD+ (R00994, EC 1.1.1.85). Catalysed by 3-isopropylmalate dehydrogenase: Daes_1909.

Serine biosynthesis, glycerate-3P => serine (module M00020, partly present):
1. 3-Phospho-D-glycerate <=> 3-Phosphonooxypyruvate. 3-Phospho-D-glycerate + NAD+ <=> 3-Phosphonooxypyruvate + NADH + H+ (R01513, EC 1.1.1.95). Catalysed by D-3-phosphoglycerate dehydrogenase / 2-oxoglutarate reductase: Daes_0102, Daes_2365.
2. 3-Phosphonooxypyruvate <=> O-Phospho-L-serine. Reaction R04173. No gene is listed for this step.
3. O-Phospho-L-serine => L-Serine. O-Phospho-L-serine + H2O <=> L-Serine + Orthophosphate (R00582, EC 3.1.3.3). Catalysed by phosphoserine phosphatase: Daes_0658.

Formaldehyde assimilation, ribulose monophosphate pathway (module M00345, partly present):
1. D-Ribulose 5-phosphate + Formaldehyde <=> D-arabino-Hex-3-ulose 6-phosphate. Reaction R05338. No gene is listed for this step.
2. D-arabino-Hex-3-ulose 6-phosphate <=> D-Fructose 6-phosphate. Reaction R05339. No gene is listed for this step.
3. D-Fructose 6-phosphate <=> D-Fructose 1,6-bisphosphate. ATP + D-Fructose 6-phosphate <=> ADP + D-Fructose 1,6-bisphosphate (R00756, EC 2.7.1.11). Catalysed by 6-phosphofructokinase 1: Daes_0005, Daes_0383.
4. D-Fructose 1,6-bisphosphate <=> D-Glyceraldehyde 3-phosphate. D-Fructose 1,6-bisphosphate <=> Glycerone phosphate + D-Glyceraldehyde 3-phosphate (R01068, EC 4.1.2.13). Catalysed by fructose-bisphosphate aldolase, class II: Daes_2551, Daes_2960; fructose-bisphosphate aldolase, class I: Daes_0207; fructose-bisphosphate aldolase / 2-amino-3,7-dideoxy-D-threo-hept-6-ulosonate synthase: Daes_0956, Daes_2038.

Further reactions:
L-Methionine => S-Adenosyl-L-methionine. Orthophosphate + Diphosphate + S-Adenosyl-L-methionine <=> ATP + L-Methionine + H2O (R00177, EC 2.5.1.6). Catalysed by S-adenosylmethionine synthetase: Daes_0966.
L-Arginine => L-Ornithine + Urea. L-Arginine + H2O <=> L-Ornithine + Urea (R00551, EC 3.5.3.1). Catalysed by arginase: Daes_0872.
O-Phospho-L-homoserine => L-Threonine. O-Phospho-L-homoserine + H2O <=> L-Threonine + Orthophosphate (R01466, EC 4.2.3.1). Catalysed by threonine synthase: Daes_1223.
Prephenate => Phenylpyruvate. Prephenate <=> Phenylpyruvate + H2O + CO2 (R01373, EC 4.2.1.51). Catalysed by chorismate mutase / prephenate dehydratase: Daes_0954.
Phenylpyruvate => L-Phenylalanine. L-Phenylalanine + 2-Oxoglutarate <=> Phenylpyruvate + L-Glutamate (R00694, EC 2.6.1.1, 2.6.1.9). Catalysed by histidinol-phosphate aminotransferase: Daes_2857, Daes_3018; aspartate aminotransferase: Daes_0687.
L-Arogenate => L-Phenylalanine. L-Arogenate <=> L-Phenylalanine + H2O + CO2 (R00691, EC 4.2.1.51). Catalysed by chorismate mutase / prephenate dehydratase: Daes_0954.
D-Ribose 5-phosphate => 5-Phospho-alpha-D-ribose 1-diphosphate. ATP + D-Ribose 5-phosphate <=> AMP + 5-Phospho-alpha-D-ribose 1-diphosphate (R01049, EC 2.7.6.1). Catalysed by ribose-phosphate pyrophosphokinase: Daes_0880.
Pyruvate => Oxaloacetate. ATP + Pyruvate + HCO3- <=> ADP + Orthophosphate + Oxaloacetate (R00344, EC 6.4.1.1). Catalysed by pyruvate carboxylase: Daes_1680; pyruvate carboxylase subunit A: Daes_1452.
3-Methyl-2-oxobutanoic acid => alpha-Isopropylmalate. alpha-Isopropylmalate + CoA <=> Acetyl-CoA + 3-Methyl-2-oxobutanoic acid + H2O (R01213, EC 2.3.3.13). Catalysed by 2-isopropylmalate synthase: Daes_1744, Daes_1912.
alpha-Isopropylmalate => (2R,3S)-3-Isopropylmalate. (2R,3S)-3-Isopropylmalate <=> alpha-Isopropylmalate (R10170, EC 4.2.1.33). Catalysed by 3-isopropylmalate/(R)-2-methylmalate dehydratase large subunit: Daes_1911; 3-isopropylmalate/(R)-2-methylmalate dehydratase small subunit: Daes_1910.
(2R,3S)-3-Isopropylmalate => 4-Methyl-2-oxopentanoate. (2R,3S)-3-Isopropylmalate + NAD+ <=> 4-Methyl-2-oxopentanoate + CO2 + NADH + H+ (R10052, EC 1.1.1.85). Catalysed by 3-isopropylmalate dehydrogenase: Daes_1909.
L-Aspartate <=> Oxaloacetate. L-Aspartate + 2-Oxoglutarate <=> Oxaloacetate + L-Glutamate (R00355, EC 2.6.1.1). Catalysed by aspartate aminotransferase: Daes_0687.
L-Aspartate => L-Alanine. L-Aspartate <=> L-Alanine + CO2 (R00397, EC 4.1.1.12). Catalysed by aspartate 4-decarboxylase: Daes_0274.
L-Aspartate => L-Asparagine. ATP + L-Aspartate + L-Glutamine + H2O <=> AMP + Diphosphate + L-Asparagine + L-Glutamate (R00578, EC 6.3.5.4). Catalysed by asparagine synthase (glutamine-hydrolysing): Daes_0700, Daes_0715, Daes_0716, Daes_3309.
L-Glutamate => L-Glutamine. ATP + L-Glutamate + Ammonia <=> ADP + Orthophosphate + L-Glutamine (R00253, EC 6.3.1.2). Catalysed by glutamine synthetase: Daes_1136, Daes_2680, Daes_3284.
L-Glutamine => L-Glutamate. 2 L-Glutamate + NADP+ <=> L-Glutamine + 2-Oxoglutarate + NADPH + H+ (R00114, EC 1.4.1.13). Catalysed by glutamate synthase (NADPH) large chain: Daes_1954.
L-Threonine <=> Glycine. L-Threonine <=> Glycine + Acetaldehyde (R00751, EC 4.1.2.48). Catalysed by threonine aldolase: Daes_2594.
Glycine <=> L-Serine. 5,10-Methylenetetrahydrofolate + Glycine + H2O <=> Tetrahydrofolate + L-Serine (R00945, EC 2.1.2.1). Catalysed by glycine hydroxymethyltransferase: Daes_2793.
L-Serine => Pyruvate. L-Serine <=> Pyruvate + Ammonia (R00220, EC 4.3.1.17). Catalysed by L-serine dehydratase: Daes_0636, Daes_1903.
(S)-1-Pyrroline-5-carboxylate => L-Proline. L-Proline + NAD+ <=> (S)-1-Pyrroline-5-carboxylate + NADH + H+ (R01248, EC 1.5.1.2). Catalysed by pyrroline-5-carboxylate reductase: Daes_1507.
O-Phospho-L-serine => L-Cysteine. O-Phospho-L-serine + Hydrogen sulfide <=> L-Cysteine + Orthophosphate (R07274, EC 2.5.1.47). Catalysed by cysteine synthase: Daes_1706.
L-Histidinol => L-Histidine. L-Histidinol + 2 NAD+ + H2O <=> L-Histidine + 2 NADH + 2 H+ (R01158, EC 1.1.1.23). Catalysed by histidinol dehydrogenase: Daes_1231.
L-Leucine <=> 4-Methyl-2-oxopentanoate. L-Leucine + 2-Oxoglutarate <=> 4-Methyl-2-oxopentanoate + L-Glutamate (R01090, EC 2.6.1.42). Catalysed by branched-chain amino acid aminotransferase: Daes_1314, Daes_1441.

Modules complete in this genome:
Lysine biosynthesis, DAP aminotransferase pathway, aspartate => lysine (M00527)
Valine/isoleucine biosynthesis, pyruvate => valine / 2-oxobutanoate => isoleucine (M00019)
Cysteine biosynthesis, serine => cysteine (M00021)
Tryptophan biosynthesis, chorismate => tryptophan (M00023)
Ornithine biosynthesis, glutamate => ornithine (M00028)
Citrate cycle, first carbon oxidation, oxaloacetate => 2-oxoglutarate (M00010)
Glycolysis, core module involving three-carbon compounds (M00002)
PRPP biosynthesis, ribose-5P => PRPP (M00005)
Pentose phosphate pathway, non-oxidative phase, fructose-6P => ribose-5P (M00007)
Proline biosynthesis, glutamate => proline (M00015)
Leucine biosynthesis, 2-oxoisovalerate => 2-oxoisocaproate (M00432)
Arginine biosynthesis, ornithine => arginine (M00844)
